AGORA2 Staphylococcus aureus M0103: Histidine metabolism
Organism: Staphylococcus aureus M0103
17 reactions and 16 genes.

1. ATP phosphoribosyltransferase, EC 2.4.2.17
   ATP + 5-Phospho-alpha-D-ribose 1-diphosphate => Diphosphate + 1-(5-Phosphoribosyl)-ATP  (cytosol)
   Genes: 1157011.3.511_2.peg

2. phosphoribosyl-ATP pyrophosphatase, EC 3.6.1.31
   Water + 1-(5-Phosphoribosyl)-ATP => proton + Diphosphate + 1-(5-Phosphoribosyl)-AMP  (cytosol)
   Genes: 1157011.3.503_5_4.peg

3. phosphoribosyl-AMP cyclohydrolase, EC 3.5.4.19
   Water + 1-(5-Phosphoribosyl)-AMP => 1-(5-Phosphoribosyl)-5-[(5-phosphoribosylamino)methylideneamino]imidazole-4-carboxamide  (cytosol)
   Genes: 1157011.3.503_5_4.peg

4. 1-(5-phosphoribosyl)-5-[(5-phosphoribosylamino)methylideneamino)imidazole-4-carboxamide isomerase, EC 5.3.1.16
   1-(5-Phosphoribosyl)-5-[(5-phosphoribosylamino)methylideneamino]imidazole-4-carboxamide <=> 5-[(5-phospho-1-deoxyribulos-1-ylamino)methylideneamino]-1-(5-phosphoribosyl)imidazole-4-carboxamide  (cytosol)
   Genes: 1157011.3.505_6.peg

5. Imidazole-glycerol-3-phosphate synthase, EC 2.4.2.-
   L-glutamine + 5-[(5-phospho-1-deoxyribulos-1-ylamino)methylideneamino]-1-(5-phosphoribosyl)imidazole-4-carboxamide => 5-Amino-1-(5-Phospho-D-ribosyl)imidazole-4-carboxamide + D-erythro-1-(Imidazol-4-yl)glycerol 3-phosphate + L-glutamate + proton  (cytosol)
   Genes: 1157011.3.506_7.peg

6. imidazoleglycerol-phosphate dehydratase, EC 4.2.1.19
   D-erythro-1-(Imidazol-4-yl)glycerol 3-phosphate => Water + 3-(Imidazol-4-yl)-2-oxopropyl phosphate  (cytosol)
   Genes: 1157011.3.507_8.peg

7. Histidinol-phosphate aminotransferase (EC 2.6.1.9)
   2-Oxoglutarate + L-Histidinol phosphate <=> L-glutamate + 3-(Imidazol-4-yl)-2-oxopropyl phosphate  (cytosol)
   Genes: SWQ_RS06655 and SWQ_RS10420

8. histidinol-phosphatase, EC 3.1.3.15
   Water + L-Histidinol phosphate => L-Histidinol + hydrogenphosphate  (cytosol)

9. histidinol dehydrogenase, EC 1.1.1.23
   Water + L-Histidinol + 2 Nicotinamide adenine dinucleotide => 3 proton + L-histidine + 2 Nicotinamide adenine dinucleotide - reduced  (cytosol)
   Genes: 1157011.3.509_15.peg

10. Histidase, EC 4.3.1.3
   L-histidine => Ammonium + Urocanate  (cytosol)
   Genes: SWQ_RS06870

11. Urocanase, EC 4.2.1.49
   Water + Urocanate => 4-Imidazolone-5-propanoate  (cytosol)
   Genes: SWQ_RS04960

12. Imidazolonepropionase, EC 3.5.2.7
   4-Imidazolone-5-propanoate + Water => N-Formimidoyl-L-glutamate + proton  (cytosol)
   Genes: SWQ_RS04955

13. formimidoylglutamase, EC 3.5.3.8
   N-Formimidoyl-L-glutamate + Water + proton => Formamide + L-glutamate  (cytosol)
   Genes: SWQ_RS04975

14. L-histidinol:NAD+ oxidoreductase
   L-Histidinol + Nicotinamide adenine dinucleotide <=> proton + L-Histidinal + Nicotinamide adenine dinucleotide - reduced  (cytosol)
   Genes: SWQ_RS06660

15. L-histidinal:NAD+ oxidoreductase
   Water + L-Histidinal + Nicotinamide adenine dinucleotide => 2 proton + L-histidine + Nicotinamide adenine dinucleotide - reduced  (cytosol)
   Genes: SWQ_RS06660

16. Imidazole Acetaldeyde Dehydrogenase, EC 1.2.1.3
   Water + imidazole-4-acetaldehyde + Nicotinamide adenine dinucleotide => 2 proton + imidazol-4-ylacetate + Nicotinamide adenine dinucleotide - reduced  (cytosol)
   Genes: SWQ_RS17650 or SWQ_RS16750

17. iad[c] amidohydrolase, EC 3.5.1.4
   Water + Indole-3-acetamide => indole-3-acetate + Ammonium  (cytosol)
   Genes: SWQ_RS17185